EMBL GEMs Lactobacillus paracasei subsp paracasei JCM 8130: Membrane Lipid Metabolism
Organism: Lactobacillus paracasei subsp paracasei JCM 8130
18 reactions and 5 genes.
The model file names no subsystems; reactions are grouped by the subsystem or pathway that their identifiers have in BiGG, VMH, KEGG or MetaCyc, so a group may be only a fragment of its pathway.

reaction | equation | compartment | EC | gene rule | PMID
ACACT5r: Acetyl-CoA C-acyltransferase (decanoyl-CoA) (r) | 3-Oxododecanoyl-CoA + CoA -> Acetyl-CoA + Decanoyl-CoA (n-C10:0CoA) | cytosol | 2.3.1.9 | WP_003575992.1 | -
ACACT1r: Acetyl-CoA C-acetyltransferase | 2 Acetyl-CoA <-> Acetoacetyl-CoA + CoA | cytosol | 2.3.1.9 | WP_003575992.1 | -
ACACT2r: Acetyl-CoA C-acyltransferase (butanoyl-CoA) (r) | Acetyl-CoA + Butanoyl-CoA <-> 3-Oxohexanoyl-CoA + CoA | cytosol | 2.3.1.9 | WP_003575992.1 | -
ACACT3r: Acetyl-CoA C-acyltransferase (hexanoyl-CoA) (r) | Acetyl-CoA + Hexanoyl-CoA (n-C6:0CoA) <-> 3-Oxooctanoyl-CoA + CoA | cytosol | 2.3.1.9 | WP_003575992.1 | -
ACACT4r: Acetyl-CoA C-acyltransferase (octanoyl-CoA) (r) | Acetyl-CoA + Octanoyl-CoA (n-C8:0CoA) <-> 3-Oxodecanoyl-CoA + CoA | cytosol | 2.3.1.9 | WP_003575992.1 | -
ACACT6r: Acetyl-CoA C-acyltransferase (dodecanoyl-CoA) (r) | Acetyl-CoA + Dodecanoyl-CoA (n-C12:0CoA) <-> 3-Oxotetradecanoyl-CoA + CoA | cytosol | 2.3.1.9 | WP_003575992.1 | -
ACACT7r: Acetyl-CoA C-acyltransferase (tetradecanoyl-CoA) (r) | Acetyl-CoA + Tetradecanoyl-CoA (n-C14:0CoA) <-> 3-Oxohexadecanoyl-CoA + CoA | cytosol | 2.3.1.9 | WP_003575992.1 | -
ACACT8r: Acetyl-CoA acyltransferase (hexadecanoyl-CoA), (r) | 3-Oxooctadecanoyl-CoA + CoA <-> Acetyl-CoA + Palmitoyl-CoA (n-C16:0CoA) | cytosol | - | WP_003575992.1 | -
ACCOAC: Acetyl-CoA carboxylase | Acetyl-CoA + ATP + Bicarbonate -> ADP + H+ + Malonyl-CoA + Phosphate | cytosol | 6.4.1.2 | - | -
MCOATA: Malonyl-CoA-ACP transacylase | Acyl carrier protein + Malonyl-CoA <-> CoA + Malonyl-[acyl-carrier protein] | cytosol | 2.3.1.86 | WP_016377077.1 or (WP_003564726.1 and WP_016377077.1) | -
KAS14: Beta-ketoacyl-ACP synthase | Acetyl-ACP + H+ + Malonyl-[acyl-carrier protein] -> Acyl carrier protein + Acetoacetyl-ACP + CO2 | cytosol | 2.3.1.86 | WP_003580349.1 or WP_003662011.1 | -
ACOATA: Acetyl-CoA ACP transacylase | Acyl carrier protein + Acetyl-CoA <-> Acetyl-ACP + CoA | cytosol | 2.3.1.86 | WP_003580349.1 or (WP_003564726.1 and WP_003580349.1) | -
KAS15: Beta-ketoacyl-ACP synthase (2) | Acetyl-CoA + H+ + Malonyl-[acyl-carrier protein] -> Acetoacetyl-ACP + CO2 + CoA | cytosol | 2.3.1.180 | WP_003580349.1 | -
MACPD: Malonyl-ACP decarboxylase | H+ + Malonyl-[acyl-carrier protein] -> Acetyl-ACP + CO2 | cytosol | 4.1.1.87 | WP_003580349.1 | -
ACOAD4f: Acyl-CoA dehydrogenase (decanoyl-CoA) | Decanoyl-CoA (n-C10:0CoA) + FAD <-> Trans-Dec-2-enoyl-CoA + FADH2 | cytosol | 1.3.99.3 | - | -
CTECOAI8: 3-cis-2-trans-enoyl-CoA isomerase | Octadecenoyl-CoA (n-C18:1CoA) <-> Trans-Octadec-2-enoyl-CoA | cytosol | 5.3.3.8 | - | -
ECOAH8: 3-hydroxyacyl-CoA dehydratase (3-hydroxyoctadecanoyl-CoA) | (S)-3-Hydroxyoctadecanoyl-CoA <-> H2O + Trans-Octadec-2-enoyl-CoA | cytosol | 4.2.1.134 | - | -
HACD8: 3-hydroxyacyl-CoA dehydrogenase (3-oxooctadecanoyl-CoA), peroxisomal | 3-Oxooctadecanoyl-CoA + H+ + NADH <-> (S)-3-Hydroxyoctadecanoyl-CoA + NAD+ | cytosol | 1.1.1.35 | - | -

Genes: WP_003575992.1, WP_003580349.1, WP_003564726.1, WP_003662011.1, WP_016377077.1